Reactions with no subsystem in an organism or community that the file does not name
Subsystem of SRR9220620.asm1 (Gibbons-Lab/2021_microbiome_course_data), a genome-scale metabolic model of an organism or community that the file does not name. It holds 55 reactions and 49 genes.

- NADH + Phenylacetaldehyde ⇌ NAD+ + Phenylethyl alcohol in the cytosol. Aryl alcohol dehydrogenase, encoded by k141_35_17.
- Decanoyl-CoA (n-C10:0CoA) + NAD+ → Trans-Dec-2-enoyl-CoA + H+ + NADH in the cytosol. Acyl-CoA dehydrogenase (decanoyl-CoA) (EC 1.3.99.3), encoded by k141_153_29.
- Dodecanoyl-CoA (n-C12:0CoA) + NAD+ → Trans-Dodec-2-enoyl-CoA + H+ + NADH in the cytosol. Acyl-CoA dehydrogenase (dodecanoyl-CoA), encoded by k141_153_29.
- Citrate ⇌ Cis-Aconitate + H2O in the cytosol. Aconitase I, encoded by k141_114_98.
- Cis-Aconitate + H2O ⇌ Isocitrate in the cytosol. Aconitase II, encoded by k141_114_98.
- 3'-Phosphoadenylylselenate + Reduced thioredoxin → 2 H+ + Adenosine 3',5'-bisphosphate + Selenite + Oxidized thioredoxin in the cytosol. Phosphoadenylyl selenate reductase  thioredoxin, encoded by k141_103_16 or k141_112_120 or k141_97_116.
- 5-amino-1-(5-phospho-D-ribosyl)imidazole + ATP + CO2 + H2O → 5-Carboxyamino-1-(5-phospho-D-ribosyl)imidazole + ADP + 2 H+ + Phosphate in the cytosol. Phosphoribosylaminoimidazole carboxylase, encoded by k141_159_14.
- 5-Carboxyamino-1-(5-phospho-D-ribosyl)imidazole → 5-amino-1-(5-phospho-D-ribosyl)imidazole-4-carboxylate in the cytosol. Phosphoribosylaminoimidazole carboxymutase, encoded by k141_159_13.
- Chorismate + Ammonia → Anthranilate + H2O + Pyruvate in the cytosol. Anthranilate synthase (NH3), encoded by k141_39_23 and k141_42_92.
- 2 H+ + Pyruvate + Thiamine diphosphate → 2-(alpha-Hydroxyethyl)thiamine diphosphate + CO2 in the cytosol. Pyruvate acetaldehydetransferase (decarboxylating), encoded by k141_103_4 and k141_108_250 and k141_114_61.
- 2-(alpha-Hydroxyethyl)thiamine diphosphate + 2-Oxobutanoate → (S)-2-Aceto-2-hydroxybutanoate + H+ + Thiamine diphosphate in the cytosol. 2-aceto-2-hydroxybutanoate synthase, encoded by k141_103_4 and k141_108_250 and k141_114_61.
- 2-(alpha-Hydroxyethyl)thiamine diphosphate ⇌ Acetaldehyde + Thiamine diphosphate in the cytosol. PDC, no gene assigned.
- 0.000223 10-Formyltetrahydrofolate + 0.513689 L-Alanine + 0.000223 S-Adenosyl-L-methionine + 0.295792 L-Arginine + 0.241055 L-Asparagine + 0.241055 L-Aspartate + 54.1248 ATP + 0.005205 Calcium + 0.005205 Chloride + 0.000576 CoA + 0.0001 Co2+ + 0.133508 CTP + 0.000709 Copper + 0.09158 L-Cysteine + 0.026166 DATP + 0.027017 DCTP + 0.027017 DGTP + 0.026166 DTTP + 0.000223 FAD + 0.006715 Fe2+ + 0.007808 Iron (Fe3+) + 0.26316 L-Glutamine + 0.26316 L-Glutamate + 0.612638 Glycine + 0.215096 GTP + 48.6015 H2O + 0.094738 L-Histidine + 0.290529 L-Isoleucine + 0.195193 Potassium + 0.450531 L-Leucine + 0.343161 L-Lysine + 0.153686 L-Methionine + 0.008675 Magnesium + 0.000223 5,10-Methylenetetrahydrofolate + 0.000691 Manganese + 0.0001 Menaquinol 8 + 0.001831 NAD+ + 0.000447 NADP+ + 0.185265 L-Phenylalanine + 0.221055 L-Proline + 0.000223 Pyridoxal 5'-phosphate + 0.000223 Riboflavin C17H20N4O6 + 0.215792 L-Serine + 0.004338 Sulfate + 0.000223 5,6,7,8-Tetrahydrofolate + 0.000223 Thiamine diphosphate + 0.253687 L-Threonine + 0.056843 L-Tryptophan + 0.137896 L-Tyrosine + 0.1 Undecaprenyl-diphospho-N-acetylmuramoyl-(N-acetylglucosamine)-L-ala-D-glu-meso-2,6-diaminopimeloyl-D-ala-D-ala + 0.144104 UTP + 0.423162 L-Valine + 0.000341 Zinc → 53.95 ADP + 53.95 H+ + 53.9457 Phosphate + 0.773903 Diphosphate in the cytosol. Biomass reaction, no gene assigned.
- 2-(alpha-Hydroxyethyl)thiamine diphosphate + Pyruvate → (S)-2-Acetolactate + H+ + Thiamine diphosphate in the cytosol. Acetolactate synthase, encoded by k141_103_4 and k141_108_250 and k141_114_61.
- 2 H+ + NADH + Ammonia + Pyruvate → L-Alanine + H2O + NAD+ in the cytosol. L-alanine dehydrogenase, encoded by k141_57_24.
- L-Asparagine + H2O → L-Aspartate + H+ + Ammonia in the cytosol. L-asparaginase, encoded by k141_124_5.
- L-Aspartate + H2O + O2 → Hydrogen peroxide + H+ + Ammonia + Oxaloacetate in the cytosol. L-aspartate oxidase (deaminating; oxaloacetate), encoded by k141_97_108.
- 2 Hydrogen peroxide → 2 H2O + O2 in the periplasm. Catalase  periplasm, encoded by k141_131_37.
- ATP + CO2 + Ammonia → ADP + Carbamoyl phosphate + H+ in the cytosol. Carbamate kinase, encoded by k141_159_15.
- ATP + Ammonia + UTP → ADP + CTP + H+ + Phosphate in the cytosol. CTP synthase (NH3), encoded by k141_107_19.
- Cyanate + 2 H+ + Bicarbonate → 2 CO2 + Ammonia in the cytosol. Cyanate aminohydrolase, encoded by k141_158_19.
- Dihydromonapterin + H+ + NADH → NAD+ + Tetrahydromonapterin in the cytosol. Dihydromonapterin reductase, encoded by k141_66_5.
- 2 5 Diamino 6 hydroxy 4 5 phosphoribosylamino pyrimidine + H2O → 5-Amino-6-(5'-phosphoribosylamino)uracil + Ammonia in the cytosol. Diaminohydroxyphosphoribosylaminopyrimidine deaminase, encoded by k141_112_41.
- N2-Formyl-N1-(5-phospho-D-ribosyl)glycinamide + 2 H+ + 5,6,7,8-Tetrahydrofolate → N1-(5-Phospho-D-ribosyl)glycinamide + H2O + 5,10-Methenyltetrahydrofolate in the cytosol. FGFT, encoded by k141_130_59 or k141_97_33.
- Flavodoxin (oxidized) - obsolete + H+ + NADPH → Flavodoxin (reduced) - obsolete + NADP+ in the cytosol. Flavodoxin reductase (NADPH) (EC 1.19.1.1), encoded by (k141_115_37 and k141_157_44) or (k141_157_44 and k141_48_26).
- H+ + Bicarbonate ⇌ Carbonic acid in the cytosol. Carboxylic acid dissociation, spontaneous (no gene).
- L-Histidinol + NAD+ → 2 H+ + L-Histidinal + NADH in the cytosol. Histidinol dehydrogenase, encoded by k141_102_11.
- H2O + L-Histidinal + NAD+ → H+ + L-Histidine + NADH in the cytosol. Histidinal dehydrogenase, encoded by k141_102_11.
- H2O + 4 Porphobilinogen → 4 H+ + Hydroxymethylbilane + 4 Ammonia in the cytosol. Hydroxymethylbilane synthase, encoded by k141_103_37.
- H+ + L-Malate → CO2 + L-Lactate in the cytosol. Malolactic enzyme, encoded by k141_35_16.
- 2-C-methyl-D-erythritol 2,4-cyclodiphosphate + 2 Reduced ferredoxin + H+ → 2 Oxidized ferredoxin + 1-hydroxy-2-methyl-2-(E)-butenyl 4-diphosphate + H2O in the cytosol. 2C-methyl-D-erythritol 2,4 cyclodiphosphate dehydratase (FRDX), encoded by k141_97_49.
- Hydrogen peroxide + H+ + NADH → 2 H2O + NAD+ in the cytosol. NADH peroxidase (EC 1.11.1.1), encoded by k141_80_16 or (k141_116_25 and k141_116_26).
- H+ + NADH + O2 → Hydrogen peroxide + NAD+ in the cytosol. NADH oxidase (EC 1.6.3.1, 1.6.3.3), encoded by k141_116_26 or k141_80_16.
- H2O + Phosphonate → Hydrogen + Phosphate in the periplasm. Phosphonate hydrogenase (periplasm), encoded by k141_112_11.
- Farnesyl diphosphate + 4 Isopentenyl diphosphate → All-trans-Heptaprenyl diphosphate + 4 Diphosphate in the cytosol. Prenyl transferase, encoded by k141_83_81.
- L-Threonine → 2-Oxobutanoate + H+ + Ammonia in the cytosol. L-threonine deaminase, encoded by k141_103_8.
- GTP + Thymidine → DTMP + GDP + H+ in the cytosol. Thymidine kinase GTPThymidine, encoded by k141_42_66.
- C'-(3-Indolyl)-glycerol 3-phosphate → Glyceraldehyde 3-phosphate + Indole in the cytosol. Tryptophan synthase, encoded by k141_42_88 and k141_42_89.
- Indole + L-Serine ⇌ H2O + L-Tryptophan in the cytosol. Tryptophan synthase, encoded by k141_42_88 and k141_42_89.
- Indolepyruvate + L-Phenylalanine ⇌ Phenylpyruvate + L-Tryptophan in the cytosol. Aromatic amino acid aminotransferase phenylalanine, encoded by k141_116_20.
- 4-Methyl-2-oxopentanoate + L-Phenylalanine ⇌ L-Leucine + Phenylpyruvate in the cytosol. Aromatic amino acid aminotransferase phenylalanine, encoded by k141_116_20.
- 4-Methyl-2-oxopentanoate + L-Tryptophan ⇌ Indolepyruvate + L-Leucine in the cytosol. Aromatic amino acid aminotransferase tryptophan, encoded by k141_116_20.
- (S)-3-Methyl-2-oxopentanoate + L-Tryptophan ⇌ L-Isoleucine + Indolepyruvate in the cytosol. Aromatic amino acid aminotransferase tryptophan, encoded by k141_116_20.
- (S)-3-Methyl-2-oxopentanoate + L-Phenylalanine ⇌ L-Isoleucine + Phenylpyruvate in the cytosol. Aromatic amino acid aminotransferase phenylalanine, encoded by k141_116_20.
- (S)-3-Methyl-2-oxopentanoate + L-Tyrosine ⇌ 3-(4-Hydroxyphenyl)pyruvate + L-Isoleucine in the cytosol. Aromatic amino acid aminotransferase tyrosine, encoded by k141_116_20.
- 4-Methyl-2-oxopentanoate + L-Tyrosine ⇌ 3-(4-Hydroxyphenyl)pyruvate + L-Leucine in the cytosol. Aromatic amino acid aminotransferase tyrosine, encoded by k141_116_20.
- Phenylpyruvate + L-Tyrosine ⇌ 3-(4-Hydroxyphenyl)pyruvate + L-Phenylalanine in the cytosol. Aromatic amino acid aminotransferase tyrosine, encoded by k141_116_20.
- Indolepyruvate + L-Tyrosine ⇌ 3-(4-Hydroxyphenyl)pyruvate + L-Tryptophan in the cytosol. Aromatic amino acid aminotransferase tyrosine, encoded by k141_116_20.
- 3'-Phosphoadenylylselenate + Glutaredoxin (reduced) → Glutaredoxin (oxidized) + 2 H+ + Adenosine 3',5'-bisphosphate + Selenite in the cytosol. Phosphoadenylyl selenate reductase  glutaredoxin, encoded by k141_52_127.
- Glutaredoxin (oxidized) + 2 Reduced glutathione → Glutaredoxin (reduced) + Oxidized glutathione in the cytosol. Glutaredoxin reductase (EC 1.8.4.2), encoded by k141_132_78 or k141_139_50 or k141_52_127 or k141_57_77.
- ATP + L-Glutamate + Ammonia → ADP + L-Glutamine + Phosphate in the cytosol. Glutamine synthetase, encoded by k141_120_3.
- L-Glutamine + H2O → L-Glutamate + H+ + Ammonia in the cytosol. Glutaminase, encoded by k141_165_20.
- ATP + L-Glutamate + TRNA (Glu) → AMP + L-Glutamyl-tRNA(Glu) + Diphosphate in the cytosol. Glutamyl tRNA synthetase, encoded by k141_108_273.
- Glyoxylate + 2 H+ + NADH + Ammonia → Glycine + H2O + NAD+ in the cytosol. Glycine oxidoreductase (NADH), encoded by k141_57_24.
- Glycine + H2O + O2 → Glyoxylate + Hydrogen peroxide + H+ + Ammonia in the cytosol. Glycine oxidase, encoded by k141_173_17.